phaeogem Thalassiosira pseudonana: Reactions with no subsystem (part 4 of 7)
Organism: Thalassiosira pseudonana
1021 reactions and 2280 genes.

reaction | equation | compartment | EC | gene rule | PMID
glucokinase | a D-hexose + ATP -> D-hexose 6-phosphate + ADP + H+ | cytosol | - | (THAPSDRAFT_263566) or (THAPSDRAFT_268372) or (THAPSDRAFT_263374) or (THAPSDRAFT_261320) | -
HOMOSERDEAM-RXN | L-homoserine -> 2-oxobutanoate + ammonium | cytosol | - | (THAPSDRAFT_240) or (THAPSDRAFT_11993) or (THAPSDRAFT_267987 and THAPSDRAFT_1247) or (THAPSDRAFT_9830) | -
Iodide:hydrogen-peroxide oxidoreductase | 2 iodide + hydrogen peroxide + 2 H+ -> I2 + 2 H2O | cytosol | - | THAPSDRAFT_262148 and THAPSDRAFT_262149 | -
dihydrolipoyllysine-residue (3-methylbutanoyl)transferase | 3-methylbutanoyl-CoA + an [apo BCAA dehydrogenase E2 protein] N6-dihydrolipoyl-L-lysine <-> a [apo BCAA dehydrogenase E2 protein] N6-S-[3-methylbutanoyl]dihydrolipoyl-L-lysine + CoA | cytosol | - | THAPSDRAFT_36291 | -
ATP:kanamycin 3'-O-phosphotransferase | a kanamycin + ATP -> a kanamycin 3'-phosphate + ADP + H+ | cytosol | - | THAPSDRAFT_21303 | -
L-iditol:NAD+ 2-oxidoreductase | L-iditol + NAD+ <-> keto-L-sorbose + NADH + H+ | cytosol | - | THAPSDRAFT_1394 | -
(R,R)-Tartrate hydro-lyase | L-tartrate -> oxaloacetate + H2O | cytosol | - | THAPSDRAFT_22464 | -
dihydrolipoyllysine-residue (2-methylbutanoyl)transferase | an [apo BCAA dehydrogenase E2 protein] N6-dihydrolipoyl-L-lysine + (2S)-2-methylbutanoyl-CoA <-> an [apo BCAA dehydrogenase E2 protein] N6-S-[2-methylbutanoyl]dihydrolipoyl-L-lysine + CoA | cytosol | - | THAPSDRAFT_36291 | -
3-methyl-2-oxobutanoate dehydrogenase [(S)-2-methylbutanoyl-transferring) | (3S)-3-methyl-2-oxopentanoate + a [BCAA dehydrogenase E2 protein] N6-lipoyl-L-lysine + H+ <-> an [apo BCAA dehydrogenase E2 protein] N6-S-[2-methylbutanoyl]dihydrolipoyl-L-lysine + CO2 | cytosol | - | (THAPSDRAFT_795) or (THAPSDRAFT_32067) | -
methionyl-trna formyltransferase | an N10-formyltetrahydrofolate + an L-methionyl-[initiator tRNAMet] -> a tetrahydrofolate + an N-formyl-L-methionyl-[initiator tRNAmet] + H+ | cytosol | - | THAPSDRAFT_34771 | -
beta-1,4-galactosyltransferase | UDP-α-D-galactose + N-Acetyl-D-glucosamine -> β-D-galactosyl-(1→4)-N-acetyl-D-glucosamine + UDP + H+ | cytosol | - | THAPSDRAFT_262632 | -
NAD or nadp-dependent reductase | an oxidized hemoprotein + NADPH + H+ -> a reduced hemoprotein + NADP+ | cytosol | - | (THAPSDRAFT_264678) or (THAPSDRAFT_38370) or (THAPSDRAFT_38543) or (THAPSDRAFT_36634) or (THAPSDRAFT_29228) or (THAPSDRAFT_268560) | -
ATP phosphohydrolase (protein-secreting) | H2O + a nucleoside triphosphate -> phosphate + a nucleoside diphosphate + H+ | cytosol | - | (THAPSDRAFT_32779) or (THAPSDRAFT_264773) or (THAPSDRAFT_261527) or (THAPSDRAFT_24686) or (THAPSDRAFT_22526) or (THAPSDRAFT_38860) or (THAPSDRAFT_42620) or (THAPSDRAFT_bd1133) or (THAPSDRAFT_42652) or (THAPSDRAFT_bd1611) or (THAPSDRAFT_bd1287) or (THAPSDRAFT_38472) or (THAPSDRAFT_21882) or (THAPSDRAFT_40929) or (THAPSDRAFT_29237) or (THAPSDRAFT_12637) or (THAPSDRAFT_40001) or (THAPS_35266) or (THAPSDRAFT_264869) or (THAPSDRAFT_264896) or (THAPSDRAFT_22965) or (THAPSDRAFT_262136) or (THAPSDRAFT_13459) or (THAPSDRAFT_37398) or (THAPSDRAFT_26806) or (THAPSDRAFT_34403) or (THAPSDRAFT_36576) or (THAPSDRAFT_268863) or (THAPSDRAFT_262148) or (THAPSDRAFT_40402) or (THAPSDRAFT_267997) or (THAPSDRAFT_26545) or (THAPSDRAFT_31543) or (THAPSDRAFT_41952) or (THAPSDRAFT_262422) or (THAPSDRAFT_39299) or (THAPSDRAFT_262568) or (THAPSDRAFT_263726) or (THAPSDRAFT_262537) or (THAPSDRAFT_14616) or (THAPSDRAFT_262186) or (THAPSDRAFT_23179) or (THAPSDRAFT_264070) or (THAPSDRAFT_bd2107) or (THAPSDRAFT_264728) or (THAPSDRAFT_843) or (THAPSDRAFT_31930) or (THAPSDRAFT_262149) or (THAPS_18303) or (THAPSDRAFT_26702) or (THAPSDRAFT_31406) or (THAPS_269240) or (THAPSDRAFT_34412) or (THAPSDRAFT_8779) or (THAPSDRAFT_261250) or (THAPSDRAFT_bd529) or (THAPSDRAFT_31803) or (THAPSDRAFT_20605) or (THAPSDRAFT_20906) or (THAPSDRAFT_268868) or (THAPSDRAFT_268451) or (THAPSDRAFT_37979) or (THAPSDRAFT_24527) or (THAPSDRAFT_1393) or (THAPS_41256) or (THAPSDRAFT_36837) or (THAPSDRAFT_39173) or (THAPSDRAFT_262526) or (THAPSDRAFT_21858) or (THAPSDRAFT_2771) or (THAPS_799) or (THAPSDRAFT_28682) or (THAPSDRAFT_bd1360) or (THAPSDRAFT_2084) or (THAPSDRAFT_21004) or (THAPSDRAFT_38757) or (THAPSDRAFT_bd1290) or (THAPSDRAFT_33558) or (THAPSDRAFT_723) or (THAPSDRAFT_bd980) or (THAPSDRAFT_8997) or (THAPSDRAFT_32795) or (THAPS_38121) or (THAPSDRAFT_204) or (THAPS_35723) or (THAPSDRAFT_32840) or (THAPSDRAFT_269593) or (THAPSDRAFT_37509) or (THAPS_23528) or (THAPSDRAFT_35818) or (THAPSDRAFT_262914) or (THAPSDRAFT_10136) or (THAPSDRAFT_261368) or (THAPSDRAFT_37665) or (THAPSDRAFT_34237) or (THAPSDRAFT_37486) or (THAPSDRAFT_262854) or (THAPSDRAFT_22368) or (THAPSDRAFT_268671) or (THAPSDRAFT_36597) or (THAPSDRAFT_263879) or (THAPSDRAFT_35103) or (THAPSDRAFT_268812) or (THAPSDRAFT_33126) or (THAPS_16503) or (THAPSDRAFT_17110) or (THAPSDRAFT_268458) or (THAPSDRAFT_39497) or (THAPS_35499) or (THAPSDRAFT_268271) or (THAPSDRAFT_261141) or (THAPSDRAFT_14942) or (THAPSDRAFT_29818) or (THAPSDRAFT_bd1983) or (THAPSDRAFT_262908) or (THAPSDRAFT_264740) or (THAPSDRAFT_39953) or (THAPSDRAFT_264137) or (THAPSDRAFT_3032) or (THAPSDRAFT_43076) or (THAPS_35726) or (THAPSDRAFT_42515) or (THAPSDRAFT_37748) or (THAPSDRAFT_29936) or (THAPSDRAFT_264816) or (THAPSDRAFT_bd1861) or (THAPSDRAFT_39417) or (THAPSDRAFT_269322) or (THAPSDRAFT_6285) or (THAPSDRAFT_42282) or (THAPSDRAFT_12645) or (THAPSDRAFT_263012) or (THAPSDRAFT_27451) or (THAPSDRAFT_29117) or (THAPSDRAFT_3582) or (THAPSDRAFT_9195) or (THAPSDRAFT_20993) or (THAPSDRAFT_4043) or (THAPS_41403) or (THAPSDRAFT_262487) or (THAPSDRAFT_31690) or (THAPSDRAFT_6606) or (THAPSDRAFT_262120) or (THAPSDRAFT_39924) or (THAPSDRAFT_30301) or (THAPSDRAFT_261577) or (THAPS_7208) or (THAPSDRAFT_273) or (THAPSDRAFT_263669) or (THAPSDRAFT_11506) or (THAPSDRAFT_18220) or (THAPSDRAFT_33970) or (THAPSDRAFT_9707) or (THAPSDRAFT_bd1563) or (THAPSDRAFT_39864) or (THAPSDRAFT_269450) or (THAPSDRAFT_bd977) or (THAPSDRAFT_bd1327) or (THAPS_19298) or (THAPSDRAFT_261657) or (THAPSDRAFT_8959) or (THAPSDRAFT_268352) or (THAPSDRAFT_263817) or (THAPSDRAFT_38987) or (THAPS_11034) or (THAPSDRAFT_33425) or (THAPSDRAFT_39710) or (THAPSDRAFT_821) or (THAPSDRAFT_bd1378) or (THAPSDRAFT_24925) or (THAPSDRAFT_32661) or (THAPSDRAFT_16679) or (THAPSDRAFT_35968) or (THAPSDRAFT_42365) or (THAPSDRAFT_14597) or (THAPSDRAFT_263816) or (THAPSDRAFT_37637) or (THAPS_41306) or (THAPSDRAFT_22016) or (THAPSDRAFT_263934) or (THAPSDRAFT_bd1652) or (THAPSDRAFT_34975) or (THAPSDRAFT_263845) or (THAPSDRAFT_26926) or (THAPSDRAFT_263653) or (THAPSDRAFT_37123) or (THAPSDRAFT_262593) or (THAPSDRAFT_16722) or (THAPSDRAFT_37834) or (THAPSDRAFT_40985) or (THAPSDRAFT_38827) or (THAPSDRAFT_21719) or (THAPSDRAFT_31037) or (THAPSDRAFT_35798) or (THAPS_13982) or (THAPSDRAFT_33199) or (THAPSDRAFT_bd790) or (THAPSDRAFT_36563) or (THAPS_7322) or (THAPSDRAFT_8830) or (THAPSDRAFT_262824) or (THAPS_29057) or (THAPSDRAFT_264016) or (THAPSDRAFT_17657) or (THAPSDRAFT_21498) or (THAPSDRAFT_34729) or (THAPS_13175) or (THAPSDRAFT_268889) or (THAPS_264548) or (THAPSDRAFT_28523) or (THAPSDRAFT_22679) or (THAPSDRAFT_263947) or (THAPSDRAFT_268689) or (THAPSDRAFT_37621) or (THAPSDRAFT_25846) or (THAPSDRAFT_39278) or (THAPSDRAFT_262474) or (THAPSDRAFT_24590) or (THAPSDRAFT_38322) or (THAPSDRAFT_263641) or (THAPSDRAFT_5586) or (THAPSDRAFT_38475) or (THAPSDRAFT_262102) or (THAPSDRAFT_12403) or (THAPSDRAFT_32522) or (THAPSDRAFT_9284) or (THAPSDRAFT_416) or (THAPSDRAFT_261781) or (THAPSDRAFT_262722) or (THAPSDRAFT_37960) or (THAPSDRAFT_34221) or (THAPSDRAFT_40529) or (THAPSDRAFT_32037) or (THAPSDRAFT_19345) or (THAPSDRAFT_20248) or (THAPSDRAFT_40445) or (THAPSDRAFT_261678) or (THAPSDRAFT_16039) or (THAPSDRAFT_12846) or (THAPSDRAFT_268582) or (THAPSDRAFT_35197) or (THAPSDRAFT_24475) or (THAPSDRAFT_5026) or (THAPSDRAFT_263349) or (THAPS_269263) or (THAPSDRAFT_270120) or (THAPS_29049) or (THAPSDRAFT_34571) or (THAPSDRAFT_337) or (THAPS_18148) or (THAPSDRAFT_23811) or (THAPSDRAFT_36204) or (THAPSDRAFT_263953) or (THAPSDRAFT_261381) or (THAPSDRAFT_bd1221) or (THAPSDRAFT_10440) or (THAPSDRAFT_263509) or (THAPSDRAFT_bd1720) or (THAPSDRAFT_24659) or (THAPSDRAFT_32766) or (THAPSDRAFT_33685) or (THAPSDRAFT_24575) or (THAPSDRAFT_25294) or (THAPSDRAFT_14707) or (THAPSDRAFT_3078) or (THAPSDRAFT_25629) or (THAPSDRAFT_13884) or (THAPSDRAFT_36183) or (THAPSDRAFT_11434) or (THAPSDRAFT_37786) or (THAPSDRAFT_264206) or (THAPSDRAFT_39110) or (THAPSDRAFT_13149) or (THAPSDRAFT_39470) or (THAPSDRAFT_24016) or (THAPSDRAFT_bd1455) or (THAPSDRAFT_264672) or (THAPSDRAFT_26931) or (THAPSDRAFT_261500) or (THAPSDRAFT_35984) or (THAPSDRAFT_32329) or (THAPSDRAFT_14225) or (THAPSDRAFT_31437) or (THAPSDRAFT_22433) or (THAPSDRAFT_260833) or (THAPSDRAFT_17585) or (THAPSDRAFT_36477) or (THAPSDRAFT_269997) or (THAPSDRAFT_12570) or (THAPSDRAFT_11614) or (THAPSDRAFT_269556) or (THAPSDRAFT_32807) or (THAPSDRAFT_38230) or (THAPSDRAFT_7742) or (THAPSDRAFT_33766) or (THAPSDRAFT_262303) or (THAPSDRAFT_30851) or (THAPSDRAFT_37795) or (THAPS_270352) or (THAPSDRAFT_34661) or (THAPSDRAFT_32223) or (THAPSDRAFT_516) or (THAPSDRAFT_39241) or (THAPSDRAFT_33774) or (THAPSDRAFT_34824) or (THAPSDRAFT_39845) or (THAPSDRAFT_bd190) or (THAPSDRAFT_37988) or (THAPSDRAFT_35108) or (THAPSDRAFT_262412) or (THAPSDRAFT_35985) or (THAPS_7249) or (THAPSDRAFT_34418) or (THAPSDRAFT_261072) or (THAPSDRAFT_263010) or (THAPSDRAFT_269188) or (THAPSDRAFT_5942) or (THAPSDRAFT_39157) or (THAPSDRAFT_38770) or (THAPSDRAFT_42646) or (THAPSDRAFT_264868) or (THAPSDRAFT_33256) or (THAPSDRAFT_37638) or (THAPSDRAFT_20985) or (THAPSDRAFT_269148) or (THAPSDRAFT_268619) or (THAPSDRAFT_12088) or (THAPSDRAFT_42599) or (THAPSDRAFT_263644) or (THAPSDRAFT_22766) or (THAPSDRAFT_260805) or (THAPSDRAFT_12259) or (THAPSDRAFT_43120) or (THAPS_25358) or (THAPSDRAFT_13551) or (THAPSDRAFT_34925) or (THAPSDRAFT_14140) or (THAPSDRAFT_23902) or (THAPSDRAFT_34027) or (THAPSDRAFT_269735) or (THAPSDRAFT_261829) or (THAPSDRAFT_37662) or (THAPSDRAFT_9851) or (THAPSDRAFT_18557) or (THAPSDRAFT_21682) or (THAPSDRAFT_24712) or (THAPS_7202) or (THAPSDRAFT_40580) or (THAPSDRAFT_41778) or (THAPSDRAFT_268446) or (THAPSDRAFT_261867) or (THAPSDRAFT_37124) or (THAPSDRAFT_34850) or (THAPSDRAFT_bd789) or (THAPSDRAFT_31145) or (THAPSDRAFT_2233) or (THAPSDRAFT_bd1318) or (THAPSDRAFT_8542) or (THAPSDRAFT_40509) or (THAPSDRAFT_40522) or (THAPSDRAFT_3459) or (THAPSDRAFT_261228) or (THAPSDRAFT_1743) or (THAPS_263135) or (THAPSDRAFT_38764) or (THAPSDRAFT_13578) or (THAPSDRAFT_269616) or (THAPSDRAFT_38258) or (THAPSDRAFT_27656) or (THAPSDRAFT_9602) or (THAPSDRAFT_33088) or (THAPSDRAFT_263033) or (THAPS_15593) or (THAPSDRAFT_270227) or (THAPSDRAFT_7902) or (THAPSDRAFT_261639) or (THAPSDRAFT_268049) or (THAPSDRAFT_39841) or (THAPSDRAFT_16947) or (THAPSDRAFT_264776) or (THAPSDRAFT_33252) or (THAPSDRAFT_511) or (THAPSDRAFT_39824) or (THAPSDRAFT_9716) or (THAPSDRAFT_3719) or (THAPSDRAFT_31575) or (THAPSDRAFT_21050) or (THAPSDRAFT_21326) or (THAPSDRAFT_22322) or (THAPSDRAFT_34303) or (THAPSDRAFT_1095) or (THAPSDRAFT_4624) or (THAPSDRAFT_354) or (THAPSDRAFT_40156) or (THAPSDRAFT_12602) or (THAPSDRAFT_264258) or (THAPSDRAFT_37376) or (THAPSDRAFT_38216) or (THAPSDRAFT_263996) or (THAPSDRAFT_40335) or (THAPSDRAFT_25025) or (THAPSDRAFT_7378) or (THAPSDRAFT_267952) or (THAPSDRAFT_31665) or (THAPSDRAFT_261690) or (THAPS_573) or (THAPSDRAFT_268714) or (THAPSDRAFT_29359) or (THAPSDRAFT_31932) or (THAPSDRAFT_13335) or (THAPSDRAFT_262083) or (THAPSDRAFT_33225) or (THAPSDRAFT_38845) or (THAPSDRAFT_40728) or (THAPSDRAFT_37571) or (THAPS_29053) or (THAPSDRAFT_263489) or (THAPS_35501) or (THAPSDRAFT_39187) or (THAPSDRAFT_264004) or (THAPSDRAFT_262564) or (THAPSDRAFT_13254) or (THAPSDRAFT_2910) or (THAPSDRAFT_13117) or (THAPSDRAFT_264792) or (THAPSDRAFT_649) or (THAPSDRAFT_33868) or (THAPSDRAFT_268080) or (THAPSDRAFT_261109) or (THAPSDRAFT_38685) or (THAPSDRAFT_38363) or (THAPSDRAFT_3858) or (THAPSDRAFT_264783) or (THAPS_263132) or (THAPSDRAFT_5001) or (THAPSDRAFT_32736) or (THAPSDRAFT_5283) | -
alpha-keto acid-omega-amidase | a monoamide of a dicarboxylate + H2O -> ammonium + a dicarboxylate | cytosol | - | (THAPSDRAFT_24614) or (THAPSDRAFT_28148) or (THAPSDRAFT_27101) | -
Oxaloacetate keto-enol-isomerase | enol-oxaloacetate -> oxaloacetate | cytosol | - | THAPSDRAFT_22464 | -
peptidyl-prolyl cis-trans isomerase; ppiase | a [protein]-L-proline (ω = 180) <-> a [protein]-L-proline (ω = 0) | cytosol | - | (THAPSDRAFT_270148) or (THAPSDRAFT_21647) or (THAPSDRAFT_37911) or (THAPSDRAFT_29244) or (THAPSDRAFT_36775) or (THAPSDRAFT_32093) or (THAPSDRAFT_34265) or (THAPSDRAFT_37574) or (THAPSDRAFT_30976) or (THAPSDRAFT_2732) or (THAPSDRAFT_31034) or (THAPSDRAFT_4816) or (THAPSDRAFT_2874) or (THAPSDRAFT_34742) or (THAPSDRAFT_37920) or (THAPSDRAFT_36243) or (THAPSDRAFT_268881) or (THAPSDRAFT_28199) or (THAPSDRAFT_31598) or (THAPSDRAFT_39062) or (THAPSDRAFT_34104) or (THAPSDRAFT_20640) or (THAPSDRAFT_19701) or (THAPSDRAFT_37277) or (THAPS_797) or (THAPS_10830 and THAPS_10835) or (THAPSDRAFT_27852) or (THAPSDRAFT_25115) or (THAPS_23537) or (THAPSDRAFT_4100) or (THAPSDRAFT_36431) or (THAPSDRAFT_2702 and THAPSDRAFT_21689) or (THAPSDRAFT_33855) or (THAPSDRAFT_268902) or (THAPSDRAFT_9720) or (THAPSDRAFT_34864 and THAPSDRAFT_20024) or (THAPSDRAFT_31535) or (THAPSDRAFT_38006) or (THAPSDRAFT_1357 and THAPSDRAFT_1989) or (THAPSDRAFT_262613) or (THAPSDRAFT_37367) or (THAPSDRAFT_264879) or (THAPSDRAFT_41658) or (THAPSDRAFT_37976) or (THAPSDRAFT_37790) or (THAPSDRAFT_20266 and THAPSDRAFT_20223) or (THAPSDRAFT_31121) or (THAPSDRAFT_2353) or (THAPSDRAFT_18469) or (THAPSDRAFT_1160) or (THAPSDRAFT_16679) or (THAPSDRAFT_19106) or (THAPSDRAFT_33153) or (THAPSDRAFT_35200) or (THAPSDRAFT_14384) or (THAPSDRAFT_20504) or (THAPSDRAFT_3435 and THAPSDRAFT_4402) or (THAPSDRAFT_1357 and THAPSDRAFT_1989 and THAPSDRAFT_22424) or (THAPSDRAFT_1584) or (THAPSDRAFT_24850) or (THAPSDRAFT_37367 and THAPSDRAFT_38006) or (THAPSDRAFT_20640 and THAPSDRAFT_37790) or (THAPS_23596 and THAPS_7233) or (THAPSDRAFT_1600) or (THAPS_23596) or (THAPSDRAFT_3581) or (THAPSDRAFT_23215 and THAPSDRAFT_24829 and THAPSDRAFT_6032) or (THAPSDRAFT_31912) or (THAPSDRAFT_3878) | -
peptidyl-tRNA:aminoacyl-tRNA N-peptidyltransferase | a peptidyl-[tRNA] + a charged tRNA -> a peptidyl-aminoacyl-[tRNA] + an uncharged tRNA | cytosol | - | THAPSDRAFT_20420 | -
1-phosphatidyl-D-myo-inositol 2-acylhydrolase | a 1-phosphatidyl-1D-myo-inositol + H2O -> a 2-lysophosphatidyl-D-myo-inositol + a carboxylate + H+ | cytosol | - | THAPSDRAFT_4277 | -
2'(3')-polynucleotidase | a 3'-phosphopolynucleotide + H2O -> a polynucleotide without a 3'-phosphate + phosphate | cytosol | - | (THAPSDRAFT_263428) or (THAPSDRAFT_7423) | -
5'-hydroxyl RNA kinase | a 5'-dephospho-[DNA] + ATP <-> a 5'-phospho-[DNA] + ADP + H+ | cytosol | - | (THAPSDRAFT_270121) or (THAPSDRAFT_34412) or (THAPSDRAFT_9011 and THAPSDRAFT_12049) | -
Prephenate:NADP+ oxidoreductase(decarboxylating) | prephenate + NADP+ -> 3-(4-hydroxyphenyl)pyruvate + CO2 + NADPH | cytosol | - | (THAPSDRAFT_6264 and THAPSDRAFT_33055) or (THAPSDRAFT_260885) or (THAPSDRAFT_6264 and THAPSDRAFT_260885 and THAPSDRAFT_33055) | -
propionate coa-transferase | propanoyl-CoA + (S)-lactate <-> propanoate + (S)-lactoyl-CoA | cytosol | - | THAPSDRAFT_174 | -
L-O-Phosphoserine phosphohydrolase | L(or D)-O-phosphoserine + H2O + H+ -> D-or-L-serine + phosphate | cytosol | - | (THAPSDRAFT_32137) or (THAPSDRAFT_2595) | -
ANase | H2O + a purine ribonucleoside -> D-ribofuranose + a purine base | cytosol | - | (THAPSDRAFT_36459) or (THAPSDRAFT_31819) | -
RXN-14882 | aldehydo-D-ribose <-> D-ribofuranose | cytosol | - | - | -
aliphatic amidase | pyrazinamide + H2O -> ammonium + pyrazine-2-carboxylate | cytosol | - | (THAPS_23464) or (THAPSDRAFT_25861) or (THAPSDRAFT_22473) | -
zinc-dependent alcohol dehydrogenase | NADPH + 2 a quinone + H+ -> NADP+ + 2 a semiquinone | cytosol | - | (THAPSDRAFT_269114) or (THAPSDRAFT_33109 and THAPSDRAFT_32955) or (THAPSDRAFT_263685) | -
R170-RXN | 2 Cu2+ + NADH -> 2 Cu+ + NAD+ + H+ | cytosol | - | THAPSDRAFT_11488 | -
RXN-14455 | Cu+ [cytosol] + ATP [cytosol] + H2O [cytosol] -> Cu+ [extracellular] + ADP [cytosol] + phosphate [cytosol] + H+ [cytosol] | several | - | (THAPSDRAFT_261657) or (THAPSDRAFT_264357) or (THAPSDRAFT_261392) or (THAPSDRAFT_2190) | -
R4-RXN | NADH + H+ + an organic hydroperoxide -> an alcohol + NAD+ + H2O | cytosol | - | (THAPSDRAFT_1936) or (THAPSDRAFT_270374) or (THAPSDRAFT_270261) or (THAPSDRAFT_bd1013) or (THAPSDRAFT_18089) | -
all-trans-retinol dehydrogenase (NAD) | all-trans-retinol + NAD+ <-> all-trans-retinal + H+ + NADH | cytosol | - | THAPSDRAFT_3192 | -
RNA ligase | an [RNA]-3'-hydroxyl + a 5'-phospho-ribonucleoside-[RNA] + ATP -> a ribonucleic acid + AMP + diphosphate | cytosol | - | THAPSDRAFT_41953 | -
Escherichia coli ribonuclease I' | a ribonucleic acid + H2O -> an [RNA]-3'-ribonucleoside-3'-phosphate + a 5'-hydroxy-ribonucleotide-3'-[RNA] + H+ | cytosol | - | (THAPSDRAFT_5896) or (THAPSDRAFT_21710) | -
RNA cyclase | an [RNA]-3'-ribonucleoside-3'-phosphate + ATP -> an [RNA]-3'-ribonucleoside-2',3'-cyclophosphate + diphosphate + AMP | cytosol | - | (THAPSDRAFT_2555) or (THAPSDRAFT_25669) or (THAPSDRAFT_264570) or (THAPSDRAFT_7696) | -
dna-directed RNA polymerase I 40kDa polypeptide, rpo1-1-like protein | a nucleoside triphosphate + a ribonucleic acid -> diphosphate + a ribonucleic acid | cytosol | - | (THAPSDRAFT_3718) or (THAPSDRAFT_21462) or (THAPSDRAFT_6383) or (THAPSDRAFT_36845) or (THAPSDRAFT_40925) or (THAPSDRAFT_269893 and THAPSDRAFT_20431) or (THAPSDRAFT_1622) or (THAPSDRAFT_263565) or (THAPSDRAFT_262598) or (THAPSDRAFT_21355 and THAPSDRAFT_3439) or (THAPSDRAFT_268816) or (THAPSDRAFT_37100) or (THAPSDRAFT_42412) or (THAPSDRAFT_21933) or (THAPSDRAFT_9746) or (THAPSDRAFT_38815) or (THAPSDRAFT_39536) or (THAPSDRAFT_20469) or (THAPSDRAFT_269018) or (THAPSDRAFT_37328) or (THAPSDRAFT_16440) or (THAPSDRAFT_168) or (THAPSDRAFT_36330) or (THAPSDRAFT_bd2050) or (THAPSDRAFT_bd1267) or (THAPSDRAFT_263350) or (THAPSDRAFT_264786) or (THAPSDRAFT_bd997) or (THAPSDRAFT_268010) or (THAPSDRAFT_6458) or (THAPSDRAFT_9061 and THAPSDRAFT_36845) or (THAPSDRAFT_24285) or (THAPSDRAFT_40884) or (THAPSDRAFT_22031) or (THAPSDRAFT_28816) or (THAPSDRAFT_29314) or (THAPSDRAFT_263375) or (THAPSDRAFT_33682) or (THAPSDRAFT_37306) | -
ATP:polynucleotide adenylyltransferase | ATP + a ribonucleic acid -> diphosphate + a ribonucleic acid | cytosol | - | (THAPSDRAFT_20734) or (THAPS_29013) or (THAPS_23362) or (THAPSDRAFT_23130) or (THAPSDRAFT_27834) or (THAPSDRAFT_21622) or (THAPSDRAFT_13920) or (THAPSDRAFT_22296) | -
RNA-DIRECTED-RNA-POLYMERASE-RXN | a ribonucleic acid + a nucleoside triphosphate <-> a ribonucleic acid + diphosphate | cytosol | - | (THAPSDRAFT_8068) or (THAPSDRAFT_9342) or (THAPSDRAFT_34982) | -
UTP:RNA uridylyltransferase | a ribonucleic acid + UTP <-> a ribonucleic acid + diphosphate | cytosol | - | (THAPS_35230) or (THAPSDRAFT_36372) | -
ATP:[DNA-directed RNA polymerase] phosphotransferase | ATP + [a DNA-directed RNA-polymerase] -> ADP + phospho-[DNA-directed RNA-polymerase] | cytosol | - | (THAPSDRAFT_32468) or (THAPSDRAFT_33970) or (THAPS_35387) or (THAPSDRAFT_14004) or (THAPSDRAFT_15887) or (THAPSDRAFT_27167) | -
(7,8-dihydropterin-6-yl)methyl diphosphate:4-(beta-D-ribofuranosyl)aniline 5'-phosphate 6-hydroxymethyl-7,8-dihydropterintransferase | 4-(β-D-ribofuranosyl)aminobenzene-5'-phosphate + (7,8-dihydropterin-6-yl)methyl diphosphate -> 7,8-dihydropterin-6-ylmethyl-4-(β-D-ribofuranosyl)aminobenzene 5'-phosphate + diphosphate | cytosol | - | THAPSDRAFT_22171 | -
RXN-10453 | 3'-phosphoadenylyl-sulfate + an 11-hydroxyjasmonate -> adenosine 3',5'-bisphosphate + an 11-hydroxyjasmonate sulfate + H+ | cytosol | - | (THAPSDRAFT_25839) or (THAPSDRAFT_5757) | -
rxn01487 | geranylgeranyl diphosphate + 3 NADPH + 3 H+ -> phytyl diphosphate + 3 NADP+ | cytosol | - | THAPSDRAFT_10234 | -
(6-4) PHR | a (6-4) photoproduct (in DNA) + hν -> two adjacent pyrimidine nucleosides in DNA | cytosol | - | THAPSDRAFT_262946 | -
RXN-10857 | 7,8-dihydromonapterin -> glycolaldehyde + 6-(hydroxymethyl)-7,8-dihydropterin | cytosol | - | THAPSDRAFT_37471 | -
4-coumarate-coa ligase | sinapate + CoA + ATP -> sinapoyl-CoA + AMP + diphosphate | cytosol | - | (THAPSDRAFT_37819) or (THAPSDRAFT_262283) | -
RXN-13728 | sinapoyl-CoA + 16-hydroxypalmitate <-> CoA + 16-sinapoyloxypalmitate | cytosol | - | THAPSDRAFT_34585 | -
D-myo-Inositol 1,3,4-trisphosphate 1-phosphohydrolase | D-myo-inositol (1,3,4)-trisphosphate + H2O -> phosphate + D-myo-inositol (3,4)-bisphosphate | cytosol | - | (THAPSDRAFT_263722) or (THAPSDRAFT_5989) or (THAPSDRAFT_5989 and THAPSDRAFT_4580 and THAPSDRAFT_263360) | -
RXN-10948 | D-myo-inositol (4,5)-bisphosphate + ATP -> H+ + D-myo-inositol (1,4,5)-trisphosphate + ADP | cytosol | - | THAPSDRAFT_8726 | -
ATP:1D-myo-inositol-1,4,5-trisphosphate 3,6-phosphotransferase | 2 ATP + D-myo-inositol (1,4,5)-trisphosphate -> D-myo-inositol 1,3,4,5,6-pentakisphosphate + 2 ADP + 2 H+ | cytosol | - | THAPSDRAFT_8726 | -
RXN-10963 | a diphospho-1D-myo-inositol tetrakisphosphate + H2O <-> D-myo-inositol 1,3,4,5,6-pentakisphosphate + phosphate + H+ | cytosol | - | (THAPS_23577) or (THAPSDRAFT_24445) or (THAPSDRAFT_2492) | -
myo-inositol monophosphatase | a myo-inositol monophosphate + H2O -> myo-inositol + phosphate | cytosol | - | (THAPSDRAFT_263776) or (THAPSDRAFT_bd899 and THAPSDRAFT_34390) or (THAPSDRAFT_5989 and THAPSDRAFT_4580 and THAPSDRAFT_263360) or (THAPSDRAFT_17302 and THAPSDRAFT_31846) or (THAPS_17443) | -
phosphatidylinositol synthase | a CDP-1-acyl-2-arachidonoyl-glycerol + myo-inositol -> a 1-acyl-2-arachidonoyl-phosphatidylinositol + CMP + H+ | cytosol | - | (THAPSDRAFT_35830) or (THAPSDRAFT_261271) or (THAPSDRAFT_35830 and THAPSDRAFT_261271) | -
phosphatidylinositol 4-kinase-like protein | a 1-acyl-2-arachidonoyl-phosphatidylinositol + ATP -> a 1-acyl-2-arachidonoyl-phosphatidylinositol 4-phosphate + ADP + H+ | cytosol | - | (THAPSDRAFT_262528) or (THAPSDRAFT_31223) or (THAPSDRAFT_260874) or (THAPSDRAFT_17031) or (THAPS_29000) or (THAPSDRAFT_262529) or (THAPSDRAFT_262527) | -
RXN-20527 | a 1-acyl-2-arachidonoyl-phosphatidylinositol 4-phosphate + ATP -> a 1-acyl-2-arachidonoyl-sn-glycero-3-phospho-D-myo-inositol 4,5-bisphosphate + ADP + H+ | cytosol | - | (THAPSDRAFT_33946) or (THAPSDRAFT_37409) or (THAPSDRAFT_18434 and THAPSDRAFT_264335) or (THAPSDRAFT_34295) or (THAPSDRAFT_18434) or (THAPSDRAFT_264335) or (THAPSDRAFT_11072) | -
myo-inositol monophosphatase | 1D-myo-inositol 5-monophosphate + H2O -> myo-inositol + phosphate | cytosol | - | (THAPSDRAFT_263776) or (THAPSDRAFT_bd899 and THAPSDRAFT_34390) or (THAPSDRAFT_5989 and THAPSDRAFT_4580 and THAPSDRAFT_263360) or (THAPSDRAFT_17302 and THAPSDRAFT_31846) or (THAPS_17443) | -
myo-inositol monophosphatase | 1D-myo-inositol 6-monophosphate + H2O -> myo-inositol + phosphate | cytosol | - | (THAPSDRAFT_263776) or (THAPSDRAFT_bd899 and THAPSDRAFT_34390) or (THAPSDRAFT_5989 and THAPSDRAFT_4580 and THAPSDRAFT_263360) or (THAPSDRAFT_17302 and THAPSDRAFT_31846) or (THAPS_17443) | -
RXN-10965 | 1D-myo-inositol 1,5-bis(diphosphate) 2,3,4,6-tetrakisphosphate + H2O <-> H+ + 1D-myoinositol 5-diphosphate 1,2,3,4,6-pentakisphosphate + phosphate | cytosol | - | (THAPS_23577) or (THAPSDRAFT_24445) or (THAPSDRAFT_2492) | -
5-Diphosphoinositol pentakisphosphate diphosphohydrolase | 1D-myoinositol 5-diphosphate 1,2,3,4,6-pentakisphosphate + H2O -> phytate + phosphate + H+ | cytosol | - | (THAPS_23577) or (THAPSDRAFT_24445) or (THAPSDRAFT_2492) | -
RXN-10977 | 1D-myo-inositol 1-diphosphate 2,3,4,5,6-pentakisphosphate + H2O <-> phytate + phosphate + H+ | cytosol | - | (THAPS_23577) or (THAPSDRAFT_24445) or (THAPSDRAFT_2492) | -
RXN-10978 | 1D-myo-inositol 3-diphosphate 1,2,4,5,6-pentakisphosphate + H2O <-> phytate + phosphate + 2 H+ | cytosol | - | (THAPS_23577) or (THAPSDRAFT_24445) or (THAPSDRAFT_2492) | -
RXN-7186 | 1D-myo-inositol (1,2,3,4,6)-pentakisphosphate + ATP <-> H+ + phytate + ADP | cytosol | - | THAPSDRAFT_8726 | -
RXN-10975 | 1D-myo-inositol 1,5-bis(diphosphate) 2,3,4,6-tetrakisphosphate + H2O <-> H+ + 1D-myo-inositol 1-diphosphate 2,3,4,5,6-pentakisphosphate + phosphate | cytosol | - | (THAPS_23577) or (THAPSDRAFT_24445) or (THAPSDRAFT_2492) | -
RXN-10976 | 3,5-bisdiphosphoinositol-1D-myo-inositol 2,3,4,6-tetrakisphosphate + H2O <-> phosphate + 1D-myo-inositol 3-diphosphate 1,2,4,5,6-pentakisphosphate | cytosol | - | (THAPS_23577) or (THAPSDRAFT_24445) or (THAPSDRAFT_2492) | -
atp-dependent RNA helicase | wound RNA + ATP + H2O -> an unwound RNA + ADP + phosphate + H+ | cytosol | - | (THAPSDRAFT_40929) or (THAPSDRAFT_8997) or (THAPSDRAFT_31932) or (THAPSDRAFT_13335) or (THAPSDRAFT_bd190 and THAPSDRAFT_33252) or (THAPSDRAFT_38860) or (THAPSDRAFT_42515) or (THAPSDRAFT_261639) or (THAPSDRAFT_31037) or (THAPSDRAFT_13254) or (THAPSDRAFT_34221) or (THAPSDRAFT_21682) or (THAPSDRAFT_35984) or (THAPSDRAFT_20605) or (THAPSDRAFT_24712) or (THAPSDRAFT_7419 and THAPSDRAFT_7775) or (THAPSDRAFT_269556) or (THAPSDRAFT_32736) or (THAPSDRAFT_42599) or (THAPSDRAFT_268049) or (THAPSDRAFT_13578) or (THAPSDRAFT_32807) or (THAPSDRAFT_269450) or (THAPSDRAFT_649) or (THAPSDRAFT_14597) or (THAPSDRAFT_354) or (THAPSDRAFT_42282) or (THAPSDRAFT_14225) or (THAPSDRAFT_21498) or (THAPSDRAFT_2049 and THAPSDRAFT_11176) or (THAPSDRAFT_39953) or (THAPSDRAFT_262422) or (THAPSDRAFT_269997) or (THAPSDRAFT_34027) or (THAPSDRAFT_40402) or (THAPSDRAFT_262722) or (THAPSDRAFT_268812) or (THAPSDRAFT_12570) or (THAPSDRAFT_39864) or (THAPSDRAFT_37638) or (THAPSDRAFT_23655) or (THAPSDRAFT_40733) or (THAPSDRAFT_268372) or (THAPSDRAFT_262908) or (THAPSDRAFT_262963) or (THAPSDRAFT_42380) or (THAPSDRAFT_34661) or (THAPSDRAFT_4612) or (THAPSDRAFT_263034) or (THAPSDRAFT_38475) or (THAPSDRAFT_22350) or (THAPSDRAFT_1743) or (THAPSDRAFT_37809) or (THAPSDRAFT_25977) or (THAPSDRAFT_39735) or (THAPSDRAFT_14109) or (THAPSDRAFT_5078) or (THAPSDRAFT_36291) or (THAPS_6704) or (THAPSDRAFT_4624) or (THAPSDRAFT_5760) or (THAPSDRAFT_26470) or (THAPSDRAFT_12259) or (THAPSDRAFT_26926 and THAPS_13982 and THAPSDRAFT_16947) or (THAPSDRAFT_38285) or (THAPSDRAFT_24510) or (THAPSDRAFT_21159) or (THAPSDRAFT_34782) or (THAPSDRAFT_34030) or (THAPSDRAFT_25484) or (THAPSDRAFT_24132) or (THAPSDRAFT_261839) or (THAPSDRAFT_22404) or (THAPSDRAFT_264868) or (THAPSDRAFT_21222) or (THAPSDRAFT_269376) | -
DNA helicase | ATP + H2O + a supercoiled duplex DNA -> ADP + phosphate + H+ + 2 a single stranded DNA | cytosol | - | (THAPSDRAFT_35968 and THAPSDRAFT_bd1983) or (THAPSDRAFT_268582) or (THAPSDRAFT_2771) or (THAPSDRAFT_263934) or (THAPSDRAFT_32522) or (THAPSDRAFT_263669) or (THAPSDRAFT_bd529) or (THAPS_35501) or (THAPSDRAFT_268868) or (THAPSDRAFT_20248) or (THAPSDRAFT_21004) or (THAPSDRAFT_262487) or (THAPSDRAFT_33970) or (THAPSDRAFT_263947) or (THAPSDRAFT_262526) or (THAPSDRAFT_bd1221) or (THAPSDRAFT_34975) or (THAPSDRAFT_29936) or (THAPSDRAFT_261829) or (THAPSDRAFT_12259) or (THAPSDRAFT_263816) or (THAPSDRAFT_31609) or (THAPSDRAFT_24375 and THAPS_10787 and THAPSDRAFT_8841 and THAPSDRAFT_8415 and THAPSDRAFT_263006 and THAPSDRAFT_261963 and THAPSDRAFT_25707 and THAPS_38110 and THAPSDRAFT_264808 and THAPSDRAFT_24377 and THAPSDRAFT_6480) or (THAPSDRAFT_24795) or (THAPS_38190 and THAPSDRAFT_34498) or (THAPSDRAFT_26545) or (THAPSDRAFT_3756 and THAPS_6658 and THAPSDRAFT_3803) or (THAPSDRAFT_28217) or (THAPSDRAFT_269123) or (THAPSDRAFT_22203) or (THAPSDRAFT_269893 and THAPSDRAFT_20431) or (THAPSDRAFT_22350) or (THAPSDRAFT_31575) or (THAPSDRAFT_263996) or (THAPSDRAFT_34738 and THAPSDRAFT_20232) or (THAPSDRAFT_27451) or (THAPSDRAFT_37362) or (THAPSDRAFT_25110) or (THAPSDRAFT_35907) or (THAPSDRAFT_4372 and THAPSDRAFT_40265) or (THAPSDRAFT_972) or (THAPSDRAFT_11439) or (THAPSDRAFT_36273) or (THAPSDRAFT_20469) or (THAPSDRAFT_24527) or (THAPSDRAFT_261639) | -
DNA primase | a single stranded DNA + a ribonucleoside triphosphate -> ssDNA/pppN(pN)n-1 hybrid + diphosphate | cytosol | - | (THAPSDRAFT_37328) or (THAPSDRAFT_21355 and THAPSDRAFT_3439) or (THAPSDRAFT_1622) or (THAPSDRAFT_269893 and THAPSDRAFT_20431) or (THAPSDRAFT_bd843) or (THAPSDRAFT_bd439) or (THAPSDRAFT_bd439 and THAPSDRAFT_bd843) or (THAPSDRAFT_37158) | -
carboxylesterase | cocaine + H2O -> H+ + ecgonine methyl ester + benzoate | cytosol | - | THAPSDRAFT_28496 and THAPSDRAFT_5954 | -
RXN-11195 | 2 a ferrihemoglobin + NADH -> 2 a ferrohemoglobin + NAD+ + H+ | cytosol | - | (THAPSDRAFT_24484) or (THAPSDRAFT_25299) or (THAPSDRAFT_33937) or (THAPSDRAFT_38543) or (THAPSDRAFT_261756 and THAPSDRAFT_264361) or (THAPSDRAFT_264678) or (THAPSDRAFT_22897) | -
RXN-11196 | D-proline + a ubiquinone -> 1-pyrroline-2-carboxylate + a ubiquinol + H+ | cytosol | - | THAPSDRAFT_261447 | -
RXN-11217 | hydantoin + H2O <-> N-carbamoylglycine + H+ | cytosol | - | THAPSDRAFT_20086 | -
4-coumarate-coa ligase | 5-hydroxyferulate + CoA + ATP -> AMP + diphosphate + 5-hydroxy-feruloyl-CoA | cytosol | - | (THAPSDRAFT_37819) or (THAPSDRAFT_262283) | -
chitooligosaccharide deacetylase | N,N'-diacetylchitobiose + H2O -> N-acetyl-β-D-glucosaminyl-(1→4)-D-glucosamine + acetate | cytosol | - | THAPSDRAFT_263642 | -
4-hydroxybenzoate nonaprenyltransferase | an isoprenoid diphosphate + 4-Hydroxybenzoate -> a 4-hydroxy-3-polyprenylbenzoate + diphosphate | cytosol | - | THAPSDRAFT_36738 | -
(all-E) hexaprenyl diphosphate synthase | geranylgeranyl diphosphate + 2 3-methylbut-3-en-1-yl diphosphate -> all-trans-hexaprenyl diphosphate + 2 diphosphate | cytosol | - | (THAPSDRAFT_31929) or (THAPSDRAFT_8397) | -
(2Z,6E)-farnesyl diphosphate mono-trans,poly-cis-dodecaprenyl diphosphate synthase | (2Z,6E)-farnesyl diphosphate + 9 3-methylbut-3-en-1-yl diphosphate -> 9 diphosphate + ω, mono-trans,deca-cis-dodecaprenyl diphosphate | cytosol | - | THAPSDRAFT_32774 | -
Os03g0599800 protein | UDP-β-L-arabinofuranose <-> UDP-β-L-arabinopyranose | cytosol | - | THAPSDRAFT_20008 | -
C1A heparanase | heparan sulfate containing a glucuronate--N,3-O-disulfo-D-glucosamine disaccharide + H2O -> short heparan sulfate fragments | cytosol | - | (THAPSDRAFT_4674) or (THAPSDRAFT_264353) or (THAPSDRAFT_bd1944) or (THAPSDRAFT_36738) | -
RXN-11554 | heparan sulfate containing a glucuronate--N,6-O-disulfo-D-glucosamine disaccharide + H2O <-> short heparan sulfate fragments | cytosol | - | (THAPSDRAFT_264353) or (THAPSDRAFT_4674) or (THAPSDRAFT_36738) or (THAPSDRAFT_bd1944) | -
23S rRNA (guanine2445-N2)-methyltransferase | S-adenosyl-L-methionine + a guanine2445 in 23S rRNA -> an N2-methylguanine2445 in 23S rRNA + S-adenosyl-L-homocysteine + H+ | cytosol | - | THAPS_25388 | -
16S rRNA (guanine527-N7)-methyltransferase | S-adenosyl-L-methionine + a guanine527 in 16S rRNA -> S-adenosyl-L-homocysteine + an N7-methylguanine527 in 16S rRNA | cytosol | - | THAPSDRAFT_11824 | -
21S rRNA (uridine2791-2'-O)-methyltransferase | S-adenosyl-L-methionine + a uridine2791 in 21S rRNA -> S-adenosyl-L-homocysteine + H+ + a 2'-O-methyluridine2791 in 21S rRNA | cytosol | - | THAPS_263142 | -
23S rRNA (guanosine2251-2'-O)-methyltransferase | S-adenosyl-L-methionine + guanosine2251 in 23S rRNA -> 2-O-methylguanosine2251 in 23S rRNA + S-adenosyl-L-homocysteine + H+ | cytosol | - | (THAPSDRAFT_264345) or (THAPSDRAFT_25510) | -
16S rRNA (cytosine967-C5)-methyltransferase | S-adenosyl-L-methionine + a cytosine967 in 16S rRNA -> a 5-methylcytosine967 in 16S rRNA + S-adenosyl-L-homocysteine + H+ | cytosol | - | (THAPSDRAFT_9908) or (THAPSDRAFT_34771) | -
23S rRNA (adenine1618-N6)-methyltransferase | S-adenosyl-L-methionine + adenine1618 in 23S rRNA -> an N6-methyladenine1618 in 23S rRNA + S-adenosyl-L-homocysteine + H+ | cytosol | - | THAPSDRAFT_11744 | -
16S rRNA (uracil1498-N3)-methyltransferase | S-adenosyl-L-methionine + a uracil1498 in 16S rRNA -> S-adenosyl-L-homocysteine + an N3-methyluracil1498 in 16S rRNA + H+ | cytosol | - | (THAPSDRAFT_269028) or (THAPS_6953) | -
23S rRNA (uracil1939-C5)-methyltransferase | S-adenosyl-L-methionine + a uracil1939 in 23S rRNA -> a 5-methyluracil1939 in 23S rRNA + S-adenosyl-L-homocysteine + H+ | cytosol | - | THAPSDRAFT_263640 | -
23S rRNA (cytosine1962-C5)-methyltransferase | S-adenosyl-L-methionine + a cytosine1962 in 23S rRNA -> a 5-methylcytosine1962 in 23S rRNA + S-adenosyl-L-homocysteine + H+ | cytosol | - | (THAPSDRAFT_35911) or (THAPS_25388) or (THAPSDRAFT_1075) | -
hyaluronidase | dermatan sulfate containing 4-O-sulfo-N-acetyl-D-galactosamine and L-iduronate 2-O-sulfate + H2O -> dermatan sulfate repeat unit | cytosol | - | THAPS_7249 | -
RXN-11620 | H2O + chondroitin sulfate -> chondroitin sulfate disaccharide | cytosol | - | THAPS_7249 | -
18S rRNA (adenine1779-N6/adenine1780-N6)-dimethyltransferase | 4 S-adenosyl-L-methionine + an adenine1779/adenine1780 in 18S rRNA -> 4 S-adenosyl-L-homocysteine + 4 H+ + an N6-dimethyladenine1779/N6-dimethyladenine1780 in 18S rRNA | cytosol | - | (THAPS_15424) or (THAPSDRAFT_28300) | -
16S rRNA (cytosine1402-N4)-methyltransferase | S-adenosyl-L-methionine + a cytidine1402 in 16S rRNA -> S-adenosyl-L-homocysteine + an N4-methylcytidine1402 in 16S rRNA + H+ | cytosol | - | THAPSDRAFT_1680 | -
separase | H2O + a RAD21 cohesin subunit -> 2 a peptide | cytosol | - | THAPSDRAFT_260749 | -
FAD AMP-lyase (cyclic-FMN-forming) | FAD -> AMP + riboflavin cyclic-4',5'-phosphate | cytosol | - | THAPS_35684 | -
2-methoxy-6-polyprenyl-1,4-benzoquinol methylase | S-adenosyl-L-methionine + a 2-methoxy-6-all-trans-polyprenyl-1,4-benzoquinol -> a 6-methoxy-3-methyl-2-all-trans-polyprenyl-1,4-benzoquinol + S-adenosyl-L-homocysteine + H+ | cytosol | - | THAPSDRAFT_5101 and THAPSDRAFT_2325 | -